AGORA 1.03 Raoultella planticola ATCC 33531: Methane metabolism
Organism: Raoultella planticola ATCC 33531
3 reactions and 3 genes.

1. 6-phospho-3-hexuloisomerase
   D-arabino-6-Phospho-hex-3-ulose ⇌ D-Fructose 6-phosphate  (cytosol)
   Genes: g.242501.CDS.1677 or g.242501.CDS.117

2. formaldehyde dehydrogenase, EC 1.1.1, 1.1.1.284
   hydroxymethylglutathione + NAD+ ⇌ S-formylglutathionate(1-) + H+ + NADH  (cytosol)
   Genes: g.242501.CDS.3220

3. S-(hydroxymethyl)glutathione:NADP+ oxidoreductase
   S-(hydroxymethyl)glutathione(1-) + NADP+ ⇌ S-formylglutathionate(1-) + H+ + NADPH  (cytosol)
   Genes: g.242501.CDS.3220